AGORA2 Sarcina nov ERR2221152, a genome-scale metabolic model of Sarcina nov ERR2221152: subsystems with one or two reactions

1. D-arabino-3-Hexulose 6-phosphate formaldehyde-lyase, EC 4.1.2.43
   formaldehyde + D-ribulose 5-phosphate(2-) <-> D-arabino-6-Phospho-hex-3-ulose  (cytosol)
   Genes: ERR2221152.contigs.RAST.CDS.2327
2. 6-phospho-3-hexuloisomerase, EC 5.3.1.27
   D-arabino-6-Phospho-hex-3-ulose <-> D-Fructose 6-phosphate  (cytosol)
   Genes: ERR2221152.contigs.RAST.CDS.2326
Subsystem: Methane metabolism

1. Acetyl Coenzyme A C-Acetyltransferase, EC 2.3.1.9
   2 Acetyl-CoA <-> Acetoacetyl-CoA + CoA  (cytosol)
   Genes: ERR2221152.contigs.RAST.CDS.1041 or ERR2221152.contigs.RAST.CDS.1041
2. Tryptophan 2-monooxygenase, EC 1.13.12.3
   O2 + L-tryptophan -> CO2 + H2O + Indole-3-acetamide  (cytosol)
   Genes: ERR2221152.contigs.RAST.CDS.1491
Subsystem: Tryptophan metabolism

1. biotin-carboxyl-carrier-protein:carbon-dioxide ligase (ADP-forming)
   Holocarboxylase (biotin covalent bound to Lys residue of apoC) + ATP + Bicarbonate -> ADP + Carboxybiotin-carboxyl-carrier protein + H+ + phosphate  (cytosol)
   Genes: ERR2221152.contigs.RAST.CDS.2442 and ERR2221152.contigs.RAST.CDS.3159 and unknown gene and ERR2221152.contigs.RAST.CDS.2440
Subsystem: Biotin metabolism

1. Sulfite reductase (ferredoxin), EC 1.8.7.1
   3 Oxidized ferredoxin + 3 H2O + Hydrogen sulfide <-> 3 Reduced ferredoxin + 2 H+ + Sulfite  (cytosol)
   Genes: ERR2221152.contigs.RAST.CDS.2610
2. Thioredoxin reductase (EC 1.8.1.9)
   H+ + NADPH + Oxidized thioredoxin <-> NADP+ + Reduced thioredoxin  (cytosol)
   Genes: ERR2221152.contigs.RAST.CDS.151 or ERR2221152.contigs.RAST.CDS.2459
Subsystem: Sulfur metabolism

1. glutamyl-tRNA reductase, EC 1.2.1.70
   L-Glutamyl-tRNA(Glu) + H+ + NADPH -> L-Glutamate 1-semialdehyde + NADP+ + tRNA (Glu)  (cytosol)
   Genes: ERR2221152.contigs.RAST.CDS.657
2. Glutamyl-tRNA synthetase, EC 6.1.1.17
   ATP + L-glutamate + tRNA (Glu) -> AMP + L-Glutamyl-tRNA(Glu) + Diphosphate  (cytosol)
   Genes: ERR2221152.contigs.RAST.CDS.512
Subsystem: tRNA Charging

1. Carboxylic Acid Dissociation, EC 4.2.1.1
   CO2 + H2O <-> H+ + Bicarbonate  (cytosol)
   Genes: ERR2221152.contigs.RAST.CDS.2300
Subsystem: Miscellaneous

1. inositol 2 dehydrogenase, EC 1.1.1.18
   myo-inositol + NAD+ -> 2-Inosose + H+ + NADH  (cytosol)
   Genes: ERR2221152.contigs.RAST.CDS.2042
Subsystem: Inositol phosphate metabolism

1. Isopentenyl-Diphosphate D-Isomerase, EC 5.3.3.2
   Isopentenyl diphosphate <-> Dimethylallyl diphosphate  (cytosol)
   Genes: ERR2221152.contigs.RAST.CDS.359
Subsystem: Squalene and cholesterol synthesis

1. nitric oxide dioxygenase, EC 1.14.12.17
   NADH + 2 Nitric oxide + 2 O2 -> H+ + NAD+ + 2 Nitrate  (cytosol)
   Genes: ERR2221152.contigs.RAST.CDS.124
2. nitric oxide dioxygenase, EC 1.14.12.17
   NADPH + 2 Nitric oxide + 2 O2 -> H+ + NADP+ + 2 Nitrate  (cytosol)
   Genes: ERR2221152.contigs.RAST.CDS.124
Subsystem: Nitrogen metabolism

1. Inorganic Diphosphatase, EC 3.6.1.1
   H2O + Diphosphate -> H+ + 2 phosphate  (cytosol)
   Genes: ERR2221152.contigs.RAST.CDS.2505 or ERR2221152.contigs.RAST.CDS.1344
Subsystem: Oxidative phosphorylation

1. Selenophosphate Synthase, EC 2.7.9.3
   ATP + H2O + Selenide -> AMP + phosphate + Selenophosphate  (cytosol)
   Genes: ERR2221152.contigs.RAST.CDS.460
Subsystem: Selenoamino acid metabolism

1. Superoxide Dismutase, EC 1.15.1.1
   2 H+ + 2 superoxide -> Hydrogen peroxide + O2  (cytosol)
   Genes: ERR2221152.contigs.RAST.CDS.571 or ERR2221152.contigs.RAST.CDS.807
2. hydrogen peroxide reductase (thioredoxin), EC 1.11.1.7
   Hydrogen peroxide + Reduced thioredoxin -> 2 H2O + Oxidized thioredoxin  (cytosol)
   Genes: ERR2221152.contigs.RAST.CDS.2460
Subsystem: ROS detoxification